One subsystem of Generated from BioCyc Pathway/Genome Database (djinnome/ecol316435-wgscyc), a genome-scale metabolic model of an organism or community that the file does not name: 5 reactions.
The model file names no subsystems; reactions are grouped by the subsystem or pathway that their identifiers have in BiGG, VMH, KEGG or MetaCyc, so a group may be only a fragment of its pathway.

1. 3,4-Dihydroxy-2-butanone 4-phosphate synthase
   D-ribulose 5-phosphate: C5H9O8P -> H+: H + formate: CHO2 + 1-deoxy-L-glycero-tetrulose 4-phosphate: C4H7O6P  (CCO-CYTOSOL)

2. 6,7-Dimethyl-8-(1-D-ribityl)lumazine:6,7-dimethyl-8-(1-D-ribityl)
   5-amino-6-(D-ribitylamino)uracil: C9H16N4O6 + 1-deoxy-L-glycero-tetrulose 4-phosphate: C4H7O6P -> H+: H + 6,7-dimethyl-8-(1-D-ribityl)lumazine: C13H17N4O6 + phosphate: HO4P + 2 H2O: H2O  (CCO-CYTOSOL)

3. 6,7-Dimethyl-8-(1-D-ribityl)lumazine:6,7-dimethyl-8-(1-D-ribityl)
   H+: H + 2 6,7-dimethyl-8-(1-D-ribityl)lumazine: C13H17N4O6 -> 5-amino-6-(D-ribitylamino)uracil: C9H16N4O6 + riboflavin: C17H19N4O6  (CCO-CYTOSOL)

4. ATP:FMN adenylyltransferase
   FMN: C17H18N4O9P + ATP: C10H12N5O13P3 + H+: H -> FAD: C27H30N9O15P2 + diphosphate: HO7P2  (CCO-CYTOSOL)

5. pyrimidine phosphatase
   5-amino-6-(5-phospho-D-ribitylamino)uracil: C9H15N4O9P + H2O: H2O -> 5-amino-6-(D-ribitylamino)uracil: C9H16N4O6 + phosphate: HO4P  (CCO-CYTOSOL)

Subsystem: flavin biosynthesis II (archaea)